Histidine Metabolism in Escherichia coli (genome 562.55115)
Subsystem of BiGGr 562_55115, a genome-scale metabolic model of Escherichia coli (genome 562.55115). It holds 10 reactions and 9 genes.
The model file names no subsystems; reactions are grouped by the subsystem or pathway that their identifiers have in BiGG, VMH, KEGG or MetaCyc, so a group may be only a fragment of its pathway.

reaction | equation | compartment | EC | gene rule | PMID
phosphoribosylpyrophosphate synthetase | ATP(4-) + D-ribofuranose 5-phosphate(2-) ⇌ adenosine 5'-monophosphate(2-) + hydron + 5-O-phosphonato-alpha-D-ribofuranosyl diphosphate(5-) | cytosol | 2.7.6.1 | GDOOONCH_01174 | -
ATP phosphoribosyltransferase | ATP(4-) + 5-O-phosphonato-alpha-D-ribofuranosyl diphosphate(5-) → diphosphate(3-) + 1-(5-phospho-beta-D-ribosyl)-ATP(6-) | cytosol | 2.4.2.17 | GDOOONCH_01910 | -
phosphoribosyl-ATP pyrophosphatase | H2O + 1-(5-phospho-beta-D-ribosyl)-ATP(6-) → hydron + diphosphate(3-) + 1-(5-phosphonato-beta-D-ribosyl)-5'-AMP(4-) | cytosol | 3.6.1.31 | GDOOONCH_01917 | -
phosphoribosyl-AMP cyclohydrolase | H2O + 1-(5-phosphonato-beta-D-ribosyl)-5'-AMP(4-) → 1-(5-phospho-beta-D-ribosyl)-5-[(5-phospho-beta-D-ribosylamino)methylideneamino]imidazole-4-carboxamide(4-) | cytosol | 3.5.4.19 | GDOOONCH_01917 | -
1-(5-phosphoribosyl)-5-[(5-phosphoribosylamino)methylideneamino)imidazole-4-carboxamide isomerase | 1-(5-phospho-beta-D-ribosyl)-5-[(5-phospho-beta-D-ribosylamino)methylideneamino]imidazole-4-carboxamide(4-) ⇌ 5-[(5-phospho-1-deoxy-D-ribulos-1-ylimino)methylamino]-1-(5-phospho-beta-D-ribosyl)imidazole-4-carboxamide(4-) | cytosol | 5.3.1.16 | GDOOONCH_01915 | -
Imidazole-glycerol-3-phosphate synthase | L-glutamine + 5-[(5-phospho-1-deoxy-D-ribulos-1-ylimino)methylamino]-1-(5-phospho-beta-D-ribosyl)imidazole-4-carboxamide(4-) → 5-amino-1-(5-phospho-D-ribosyl)imidazole-4-carboxamide(2-) + D-erythro-1-(imidazol-4-yl)glycerol 3-phosphate(2-) + L-glutamate(1-) + hydron | cytosol | 2.4.2.-, 4.1.3.-, 4.3.2. | GDOOONCH_01914 and GDOOONCH_01916 | -
imidazoleglycerol-phosphate dehydratase | D-erythro-1-(imidazol-4-yl)glycerol 3-phosphate(2-) → H2O + 3-(imidazol-4-yl)-2-oxopropyl phosphate(2-) | cytosol | 4.2.1.19 | GDOOONCH_01913 | -
histidinol-phosphate transaminase | L-glutamate(1-) + 3-(imidazol-4-yl)-2-oxopropyl phosphate(2-) → 2-oxoglutarate(2-) + L-histidinol phosphate(1-) | cytosol | 2.6.1.9 | GDOOONCH_01912 | -
histidinol-phosphatase | H2O + L-histidinol phosphate(1-) → L-histidinol(1+) + phosphate | cytosol | - | GDOOONCH_01913 | -
histidinol dehydrogenase | H2O + L-histidinol(1+) + 2 NAD(1-) → 3 hydron + L-histidine zwitterion + 2 NADH(2-) | cytosol | 1.1.1.23 | GDOOONCH_01911 | -